One subsystem of Pseudomonas_SEED_model (gregmedlock/psy_recon), a genome-scale metabolic model of an organism or community that the file does not name: 11 reactions and 16 genes.
The model file names no subsystems; reactions are grouped by the subsystem or pathway that their identifiers have in BiGG, VMH, KEGG or MetaCyc, so a group may be only a fragment of its pathway.

- ATP + D-fructose-1-phosphate <=> ADP + H+ + D-fructose-1,6-bisphosphate in the cytosol_0. ATP:D-fructose-1-phosphate 6-phosphotransferase (EC 2.7.1.56), encoded by unknown gene and AAO54489.1.
- ATP + L-Fucose <=> ADP + H+ + L-Fucose 1-phosphate in the cytosol_0. ATP:6-deoxy-L-galactose 1-phosphotransferase (EC 2.7.1.52), encoded by AAO54489.1.
- D-fructose-1-phosphate <=> Glycerone-phosphate + D-Glyceraldehyde in the cytosol_0. D-Fructose 1-phosphate D-glyceraldehyde-3-phosphate-lyase (EC 4.1.2.13), encoded by AAO53934.1.
- L-Rhamnulose 1-phosphate <=> Glycerone-phosphate + L-Lactaldehyde in the cytosol_0. L-Rhamnulose-1-phosphate lactaldehyde-lyase (EC 4.1.2.19), encoded by AAO55190.1.
- ATP + D-Glyceraldehyde <=> ADP + H+ + Glyceraldehyde3-phosphate in the cytosol_0. ATP:D-glyceraldehyde 3-phosphotransferase (EC 2.7.1.28), encoded by AAO55173.1 or AAO58004.1 or AAO53749.1 or AAO56758.1.
- NAD + Sorbitol <=> NADH + H+ + D-Fructose in the cytosol_0. D-Glucitol:NAD+ 2-oxidoreductase (EC 1.1.1.124, 1.1.1.138, 1.1.1.14), encoded by AAO53907.1 or AAO54374.1.
- NAD + D-Mannitol <=> NADH + H+ + D-Fructose in the cytosol_0. D-Mannitol:NAD+ 2-oxidoreductase (EC 1.1.1.11, 1.1.1.124, 1.1.1.138), encoded by AAO56205.1.
- D-mannose-6-phosphate <=> D-Mannose1-phosphate in the cytosol_0. D-Mannose 6-phosphate 1,6-phosphomutase (EC 5.4.2.8), encoded by AAO53637.1.
- GTP + D-Mannose1-phosphate <=> PPi + GDP-mannose in the cytosol_0. GTP:alpha-D-mannose-1-phosphate guanylyltransferase (EC 2.7.7.13), encoded by (AAO54755.1 or AAO57005.1 or AAO54757.1) or (AAO54755.1 or AAO57005.1 or AAO54757.1).
- GDP-mannose => H2O + GDP-4-dehydro-D-rhamnose in the cytosol_0. GDP mannose 4 6 hydro lyase GDP 4 dehydro 6 deoxy D mannose forming (EC 4.2.1.47), encoded by AAO54538.1.
- H2O + 2 NAD + GDP-mannose <=> 2 NADH + 3 H+ + GDP-D-mannuronate in the cytosol_0. GDP-D-mannose:NAD+ 6-oxidoreductase (EC 1.1.1.132), encoded by AAO54768.1 or AAO54768.1.

Genes: AAO54538.1, AAO54755.1, AAO57005.1, AAO54757.1, AAO55173.1, AAO58004.1, AAO53749.1, AAO56758.1, AAO54489.1, AAO54768.1, AAO53934.1, AAO53907.1, AAO54374.1, AAO56205.1, AAO55190.1, AAO53637.1

Subsystem: Fructose and mannose metabolism